Chloroalkane and chloroalkene degradation - Sphingomonas sp. NIBR02145
KEGG pathway spnb00625
Organism: Sphingomonas sp. NIBR02145 (Prokaryotes > Bacteria > Alphaproteobacteria > Sphingomonas)
Projected from a reference pathway through KEGG orthologs, so not all of it need apply to this organism.
Only part of this genome's gene assignments is listed here.
Class: Metabolism > Xenobiotics biodegradation and metabolism

Reactions:
* Chloroacetaldehyde => Chloroacetic acid. Chloroacetaldehyde + NAD+ + H2O <=> Chloroacetic acid + NADH + H+ (R05286, EC 1.2.1.3). Catalysed by aldehyde dehydrogenase (NAD+): O3305_11040.
* trans-3-Chloro-2-propene-1-ol => trans-3-Chloroallyl aldehyde. trans-3-Chloro-2-propene-1-ol + NAD+ <=> trans-3-Chloroallyl aldehyde + NADH + H+ (R05233, EC 1.1.1.1). Catalysed by alcohol dehydrogenase, propanol-preferring: adhP (O3305_08650).
* trans-3-Chloroallyl aldehyde => trans-3-Chloroacrylic acid. trans-3-Chloroallyl aldehyde + H2O <=> trans-3-Chloroacrylic acid + 2 H+ (R05237, EC 1.2.1.3). Catalysed by aldehyde dehydrogenase (NAD+): O3305_11040.
* cis-3-Chloro-2-propene-1-ol => cis-3-Chloroallyl aldehyde. cis-3-Chloro-2-propene-1-ol + NAD+ <=> cis-3-Chloroallyl aldehyde + NADH + H+ (R05234, EC 1.1.1.1). Catalysed by alcohol dehydrogenase, propanol-preferring: adhP.
* cis-3-Chloroallyl aldehyde => cis-3-Chloroacrylic acid. cis-3-Chloroallyl aldehyde + H2O <=> cis-3-Chloroacrylic acid + 2 H+ (R05238, EC 1.2.1.3). Catalysed by aldehyde dehydrogenase (NAD+): O3305_11040.
